Lu2021_Ylipolytica_MODEL2109130007 (rpazuki/Organisms-Of-Interest): Alanine, aspartate and glutamate metabolism
Organism: an organism or community that the file does not name
28 reactions and 20 genes.

1. 1-pyrroline-5-carboxylate dehydrogenase, EC 1.2.1.88
   1-pyrroline-5-carboxylate + 2 H2O + NAD <-> H+ + L-glutamate + NADH  (mitochondrion)
   Genes: YHR037W [Yarrowia_lipolytica@Seq_2502]
   Evidence: PMID 387737

2. aspartate transaminase, EC 2.6.1.1
   L-glutamate + oxaloacetate -> 2-oxoglutarate + L-aspartate  (mitochondrion)
   Genes: YKL106W [Yarrowia_lipolytica@Seq_2111]
   Evidence: PMID 1482685

3. L-alanine transaminase, EC 2.6.1.2
   2-oxoglutarate + L-alanine <-> L-glutamate + pyruvate  (mitochondrion)
   Genes: YLR089C [Yarrowia_lipolytica@Seq_1212]

4. L-erythro-4-hydroxyglutamate:2-oxoglutarate aminotransferase, EC 2.6.1.1
   2-oxoglutarate + erythro-4-hydroxy-L-glutamic acid -> 4-hydroxy-2-oxoglutarate + L-glutamate  (mitochondrion)
   Genes: YKL106W [Yarrowia_lipolytica@Seq_2111]

5. adenylosuccinate lyase (AICAR), EC 4.3.2.2
   5'-phosphoribosyl-4-(N-succinocarboxamide)-5-aminoimidazole -> AICAR + fumarate  (cytoplasm)
   Genes: YLR359W [Yarrowia_lipolytica@Seq_1770]

6. adenylosuccinate lyase, EC 4.3.2.2
   adenylo-succinate <-> AMP + fumarate  (cytoplasm)
   Genes: YLR359W [Yarrowia_lipolytica@Seq_1770]

7. argininosuccinate lyase, EC 4.3.2.1
   (N(omega)-L-arginino)succinic acid <-> fumarate + L-arginine  (cytoplasm)
   Genes: YHR019C [Yarrowia_lipolytica@Seq_4786] or YHR019C [Yarrowia_lipolytica@Seq_519]

8. adenylosuccinate synthase, EC 6.3.4.4
   GTP + IMP + L-aspartate -> adenylo-succinate + GDP + 2 H+ + phosphate  (cytoplasm)
   Genes: YNL220W [Yarrowia_lipolytica@Seq_4557]

9. alanine glyoxylate aminotransferase, EC 2.6.1.44
   glyoxylate + L-alanine -> L-glycine + pyruvate  (cytoplasm)
   Genes: YFL030W [Yarrowia_lipolytica@Seq_5283]

10. L-1-pyrroline-3-hydroxy-5-carboxylate dehydrogenase, EC 1.2.1.88
   1-pyrroline-3-hydroxy-5-carboxylic acid + 2 H2O + NAD <-> erythro-4-hydroxy-L-glutamic acid + H+ + NADH  (mitochondrion)
   Genes: YHR037W [Yarrowia_lipolytica@Seq_2502]

11. L-4-hydroxyglutamate semialdehyde dehydrogenase, EC 1.2.1.88
   H2O + L-4-hydroxyglutamic semialdehyde + NAD <-> erythro-4-hydroxy-L-glutamic acid + 2 H+ + NADH  (mitochondrion)
   Genes: YHR037W [Yarrowia_lipolytica@Seq_2502]

12. 4-aminobutyrate transaminase, EC 2.6.1.19
   2-oxoglutarate + gamma-aminobutyrate -> L-glutamate + succinic semialdehyde  (cytoplasm)
   Genes: YGR019W [Yarrowia_lipolytica@Seq_5260]
   Evidence: PMID 10590462

13. aspartate transaminase, EC 2.6.1.1
   2-oxoglutarate + L-aspartate <-> L-glutamate + oxaloacetate  (cytoplasm)
   Genes: YLR027C [Yarrowia_lipolytica@Seq_2744] or YKL106W [Yarrowia_lipolytica@Seq_2111]
   Evidence: PMID 1859361

14. glutamate decarboxylase, EC 4.1.1.15
   H+ + L-glutamate -> CO2 + gamma-aminobutyrate  (cytoplasm)
   Genes: YMR250W [Yarrowia_lipolytica@Seq_5880]
   Evidence: PMID 11031268

15. glutamate dehydrogenase (NAD), EC 1.4.1.2
   H2O + L-glutamate + NAD -> 2-oxoglutarate + ammonium + H+ + NADH  (cytoplasm)
   Genes: YDL215C [Yarrowia_lipolytica@Seq_871]
   Evidence: PMID 14554197

16. glutamate dehydrogenase (NADP), EC 1.4.1.4
   2-oxoglutarate + ammonium + H+ + NADPH -> H2O + L-glutamate + NADP(+)  (cytoplasm)
   Genes: YAL062W [Yarrowia_lipolytica@Seq_806]

17. glutamine synthetase, EC 6.3.1.2
   ammonium + ATP + L-glutamate -> ADP + H+ + L-glutamine + phosphate  (cytoplasm)
   Genes: YPR035W [Yarrowia_lipolytica@Seq_2729]
   Evidence: PMID 9611819

18. asparagine synthase (glutamine-hydrolysing), EC 6.3.5.4
   ATP + H2O + L-aspartate + L-glutamine -> AMP + diphosphate + H+ + L-asparagine + L-glutamate  (cytoplasm)
   Genes: YPR145W [Yarrowia_lipolytica@Seq_143]
   Evidence: PMID 9881155

19. carbamoyl-phosphate synthase (glutamine-hydrolysing), EC 2.1.3.2, 6.3.5.5
   2 ATP + bicarbonate + H2O + L-glutamine -> 2 ADP + carbamoyl phosphate + 2 H+ + L-glutamate + phosphate  (cytoplasm)
   Genes: (YJL130C [Yarrowia_lipolytica@Seq_1524] and YOR303W [Yarrowia_lipolytica@Seq_1754]) or (YJL130C [Yarrowia_lipolytica@Seq_3446] and YOR303W [Yarrowia_lipolytica@Seq_1754])

20. aspartate carbamoyltransferase, EC 2.1.3.2, 6.3.5.5
   carbamoyl phosphate + L-aspartate -> H+ + N-carbamoyl-L-aspartate + phosphate  (cytoplasm)
   Genes: YJL130C [Yarrowia_lipolytica@Seq_1524] or YJL130C [Yarrowia_lipolytica@Seq_3446]

21. glutamate synthase (NADH2), EC 1.4.1.14
   2-oxoglutarate + H+ + L-glutamine + NADH -> 2 L-glutamate + NAD  (cytoplasm)
   Genes: YDL171C [Yarrowia_lipolytica@Seq_4060]
   Evidence: PMID 9657994

22. glutamine-fructose-6-phosphate transaminase, EC 2.6.1.16
   D-fructose 6-phosphate + L-glutamine -> alpha-D-glucosamine 6-phosphate + L-glutamate  (cytoplasm)
   Genes: YKL104C [Yarrowia_lipolytica@Seq_1133]
   Evidence: PMID 2656689

23. phosphoribosylpyrophosphate amidotransferase, EC 2.4.2.14
   H2O + L-glutamine + PRPP -> 5-phosphoribosylamine + diphosphate + L-glutamate  (cytoplasm)
   Genes: YMR300C [Yarrowia_lipolytica@Seq_2289]

24. succinate-semialdehyde dehydrogenase (NADP), EC 1.2.1.16
   H2O + NADP(+) + succinic semialdehyde -> 2 H+ + NADPH + succinate  (cytoplasm)
   Genes: YBR006W [Yarrowia_lipolytica@Seq_4005]
   Evidence: PMID 11031268

25. L-erythro-4-hydroxyglutamate:2-oxoglutarate aminotransferase, EC 2.6.1.1
   2-oxoglutarate + erythro-4-hydroxy-L-glutamic acid -> 4-hydroxy-2-oxoglutarate + L-glutamate  (cytoplasm)
   Genes: YLR027C [Yarrowia_lipolytica@Seq_2744]

26. aspartate transaminase, EC 2.6.1.1
   2-oxoglutarate + L-aspartate <-> L-glutamate + oxaloacetate  (peroxisome)
   Genes: YLR027C [Yarrowia_lipolytica@Seq_2744]
   Evidence: PMID 9288922

27. tyrosine transaminase, EC 2.6.1.1
   3-(4-hydroxyphenyl)pyruvate + L-glutamate -> 2-oxoglutarate + L-tyrosine  (peroxisome)
   Genes: YLR027C [Yarrowia_lipolytica@Seq_2744]

28. L-erythro-4-hydroxyglutamate:2-oxoglutarate aminotransferase, EC 2.6.1.1
   2-oxoglutarate + erythro-4-hydroxy-L-glutamic acid -> 4-hydroxy-2-oxoglutarate + L-glutamate  (peroxisome)
   Genes: YLR027C [Yarrowia_lipolytica@Seq_2744]